One subsystem of lane122s000606_bin.2.s (franciscozorrilla/soil_auxo), a genome-scale metabolic model of an organism or community that the file does not name: 75 reactions and 44 genes.
The model file names no subsystems; reactions are grouped by the subsystem or pathway that their identifiers have in BiGG, VMH, KEGG or MetaCyc, so a group may be only a fragment of its pathway.

1. Adenylate kinase, EC 2.7.4.3
   AMP + ATP <=> 2 ADP  (cytosol)
   Genes: NODE_465_length_2988_cov_1_112676_2

2. Adentylate kinase (GTP), EC 2.7.4.10, 2.7.4.4
   AMP + GTP <=> ADP + GDP  (cytosol)
   Genes: NODE_465_length_2988_cov_1_112676_2

3. Adenylate cyclase, EC 4.6.1.1
   ATP => CAMP + Diphosphate  (cytosol)

4. 3',5'-cyclic-nucleotide phosphodiesterase, EC 3.1.4.17, 3.1.4.53
   CAMP + H2O => AMP + H+  (cytosol)
   Genes: NODE_56_length_8352_cov_1_050997_4 or NODE_997_length_1559_cov_1_641026_1

5. ADPribose diphosphatase, EC 3.6.1.13
   ADPribose + H2O => AMP + 2 H+ + Alpha-D-Ribose 5-phosphate  (cytosol)
   Genes: NODE_17_length_11994_cov_1_944869_7 or NODE_31_length_10587_cov_1_520266_11 or NODE_396_length_3349_cov_1_417787_2 or NODE_48_length_8942_cov_1_628088_10

6. Adenine phosphoribosyltransferase, EC 2.4.2.7, 2.4.2.8
   Adenine + 5-Phospho-alpha-D-ribose 1-diphosphate => AMP + Diphosphate  (cytosol)
   Genes: NODE_70_length_7875_cov_1_514747_4

7. ATP amine hydrolysis (spontaneous), EC 3.5.4.17, 3.5.4.18
   ATP + H2O + H+ => ITP + Ammonium  (cytosol)
   Genes: none (spontaneous)

8. Adentylate kinase (ITP)
   AMP + ITP <=> ADP + IDP  (cytosol)
   Genes: NODE_465_length_2988_cov_1_112676_2

9. Nucleoside triphosphate pyrophosphorylase (itp), EC 3.6.1.-, 3.6.1.8, 3.6.1.9
   H2O + ITP => H+ + IMP + Diphosphate  (cytosol)
   Genes: NODE_961_length_1624_cov_1_456367_2

10. 5'-nucleotidase (IMP), EC 3.1.3.5, 3.1.3.99
   H2O + IMP => Inosine + Phosphate  (cytosol)
   Genes: NODE_257_length_4390_cov_1_633434_2 or NODE_279_length_4186_cov_1_212217_1

11. Insosine kinase, EC 2.7.1.73
   ATP + Inosine => ADP + H+ + IMP  (cytosol)

12. Cytosine deaminase, EC 3.5.4.1
   Cytosine + H2O + H+ => Ammonium + Uracil  (cytosol)
   Genes: NODE_319_length_3869_cov_1_520833_1 or NODE_488_length_2865_cov_1_610115_5

13. Uracil phosphoribosyltransferase, EC 2.4.2.9
   5-Phospho-alpha-D-ribose 1-diphosphate + Uracil => Diphosphate + UMP  (cytosol)

14. 5'-nucleotidase (UMP), EC 3.1.3.5
   H2O + UMP => Phosphate + Uridine  (cytosol)
   Genes: NODE_257_length_4390_cov_1_633434_2 or NODE_279_length_4186_cov_1_212217_1 or NODE_361_length_3553_cov_1_656214_2

15. UMP kinase, EC 2.7.4.14, 2.7.4.22, 2.7.4.4
   ATP + UMP <=> ADP + UDP  (cytosol)
   Genes: NODE_246_length_4478_cov_1_004317_2 or NODE_320_length_3866_cov_1_286091_3 or NODE_58_length_8217_cov_1_299509_1

16. Cytidylate kinase (CMP), EC 2.7.4.14, 2.7.4.25
   ATP + CMP <=> ADP + CDP  (cytosol)
   Genes: NODE_246_length_4478_cov_1_004317_2

17. Nucleoside-diphosphate kinase (ATP:CDP), EC 2.7.4.6
   ATP + CDP <=> ADP + CTP  (cytosol)
   Genes: NODE_196_length_5219_cov_1_596266_5

18. Nucleoside triphosphate pyrophosphorylase (ctp), EC 3.6.1.65, 3.6.1.8, 3.6.1.9
   CTP + H2O => CMP + H+ + Diphosphate  (cytosol)
   Genes: NODE_17_length_11994_cov_1_944869_7 or NODE_31_length_10587_cov_1_520266_11

19. Pyruvate kinase(4), EC 2.7.1.40
   CDP + H+ + Phosphoenolpyruvate => CTP + Pyruvate  (cytosol)

20. Ribonucleoside-diphosphate reductase (CDP), EC 1.17.4.1
   CDP + Reduced thioredoxin => DCDP + H2O + Oxidized thioredoxin  (cytosol)
   Genes: NODE_170_length_5552_cov_1_399269_1 or NODE_22_length_11326_cov_2_220020_11

21. Cytidylate kinase (dCMP), EC 2.7.4.13, 2.7.4.14, 2.7.4.25
   ATP + DCMP <=> ADP + DCDP  (cytosol)

22. Nucleoside-diphosphate kinase (ATP:dCDP), EC 2.7.4.6
   ATP + DCDP <=> ADP + DCTP  (cytosol)
   Genes: NODE_196_length_5219_cov_1_596266_5

23. Nucleoside triphosphate pyrophosphorylase (dctp), EC 3.6.1.12, 3.6.1.65, 3.6.1.9
   DCTP + H2O => DCMP + H+ + Diphosphate  (cytosol)
   Genes: NODE_17_length_11994_cov_1_944869_7 or NODE_31_length_10587_cov_1_520266_11

24. 5'-nucleotidase (dCMP), EC 3.1.3.5, 3.1.3.89
   DCMP + H2O => Deoxycytidine + Phosphate  (cytosol)
   Genes: NODE_257_length_4390_cov_1_633434_2

25. Ribonucleoside-diphosphate reductase (CDP) (glutaredoxin)
   CDP + Glutaredoxin (reduced) => DCDP + Glutaredoxin (oxidized) + H2O  (cytosol)
   Genes: NODE_17_length_11994_cov_1_944869_10 or NODE_75_length_7635_cov_1_534798_8

26. Deoxyadenylate kinase, EC 2.7.4.11, 2.7.4.13, 2.7.4.3
   ATP + DAMP <=> ADP + DADP  (cytosol)
   Genes: NODE_465_length_2988_cov_1_112676_2

27. Nucleoside-diphosphate kinase (ATP:dADP), EC 2.7.4.6
   ATP + DADP <=> ADP + DATP  (cytosol)
   Genes: NODE_196_length_5219_cov_1_596266_5

28. DATP amine hydrolysis (spontaneous)
   DATP + H2O + H+ => DITP(4-) + Ammonium  (cytosol)
   Genes: none (spontaneous)

29. Nucleoside triphosphate pyrophosphorylase (ditp), EC 3.6.1.-, 3.6.1.66
   DITP(4-) + H2O => DIMP C10H12N4O7P + H+ + Diphosphate  (cytosol)
   Genes: NODE_961_length_1624_cov_1_456367_2

30. 5'-nucleotidase (dIMP)
   DIMP C10H12N4O7P + H2O => Deoxyinosine + Phosphate  (cytosol)
   Genes: NODE_257_length_4390_cov_1_633434_2

31. Purine-nucleoside phosphorylase (Deoxyinosine), EC 2.4.2.1, 2.4.2.4
   Deoxyinosine + Phosphate <=> 2-Deoxy-D-ribose 1-phosphate + Hypoxanthine  (cytosol)

32. Thymidine phosphorylase, EC 2.4.2.2, 2.4.2.4
   Phosphate + Thymidine <=> 2-Deoxy-D-ribose 1-phosphate + Thymine  (cytosol)

33. Hypoxanthine dehydrogenase, EC 1.17.1.4
   H2O + Hypoxanthine + NAD+ => H+ + NADH + Xanthine  (cytosol)
   Genes: NODE_1390_length_711_cov_1_036278_1 or NODE_264_length_4309_cov_1_086957_4 or NODE_390_length_3378_cov_1_900939_2 or NODE_7_length_14915_cov_1_795121_3 or (NODE_1361_length_748_cov_1_305514_1 and NODE_478_length_2909_cov_1_598164_5) or (NODE_1390_length_711_cov_1_036278_1 and NODE_1676_length_505_cov_1_705607_1) or (NODE_264_length_4309_cov_1_086957_4 and NODE_7_length_14915_cov_1_795121_3)

34. Xanthine dehydrogenase, EC 1.17.1.4
   H2O + NAD+ + Xanthine => H+ + NADH + Urate  (cytosol)
   Genes: NODE_1390_length_711_cov_1_036278_1 or NODE_264_length_4309_cov_1_086957_4 or NODE_390_length_3378_cov_1_900939_2 or NODE_7_length_14915_cov_1_795121_3 or (NODE_1361_length_748_cov_1_305514_1 and NODE_478_length_2909_cov_1_598164_5) or (NODE_1390_length_711_cov_1_036278_1 and NODE_1676_length_505_cov_1_705607_1) or (NODE_264_length_4309_cov_1_086957_4 and NODE_7_length_14915_cov_1_795121_3)

35. Xanthine phosphoribosyltransferase, EC 2.4.2.22, 2.4.2.8
   5-Phospho-alpha-D-ribose 1-diphosphate + Xanthine => Diphosphate + Xanthosine 5'-phosphate  (cytosol)
   Genes: NODE_194_length_5257_cov_1_464865_5

36. 5'-nucleotidase (XMP), EC 3.1.3.5
   H2O + Xanthosine 5'-phosphate => Phosphate + Xanthosine  (cytosol)
   Genes: NODE_257_length_4390_cov_1_633434_2 or NODE_279_length_4186_cov_1_212217_1

37. Xanthosine hydrolase, EC 3.2.2.1
   H2O + Xanthosine => D-Ribose + Xanthine  (cytosol)

38. Hypoxanthine phosphoribosyltransferase (Hypoxanthine), EC 2.4.2.8
   Hypoxanthine + 5-Phospho-alpha-D-ribose 1-diphosphate => IMP + Diphosphate  (cytosol)
   Genes: NODE_194_length_5257_cov_1_464865_5

39. Diguanylate cyclase
   2 GTP => Cyclic diguanosine monophosphate + 2 Diphosphate  (cytosol)
   Genes: NODE_109_length_6629_cov_1_027778_1 or NODE_15_length_12247_cov_1_429745_10 or NODE_258_length_4378_cov_1_135085_6 or NODE_538_length_2656_cov_1_861574_2 or NODE_606_length_2388_cov_0_976201_1 or NODE_72_length_7746_cov_1_707524_3 or NODE_894_length_1755_cov_0_848033_1 or NODE_9_length_13920_cov_1_582822_6

40. GTP amine hydrolysis (spontaneous)
   GTP + H2O + H+ => Ammonium + XTP  (cytosol)
   Genes: none (spontaneous)

41. Nucleoside triphosphate pyrophosphorylase (xtp), EC 3.6.1.-, 3.6.1.66
   H2O + XTP => H+ + Diphosphate + Xanthosine 5'-phosphate  (cytosol)
   Genes: NODE_961_length_1624_cov_1_456367_2

42. Guanine deaminase, EC 3.5.4.3
   Guanine + H2O + H+ => Ammonium + Xanthine  (cytosol)
   Genes: NODE_242_length_4528_cov_1_973714_4 or NODE_488_length_2865_cov_1_610115_5

43. Guanine phosphoribosyltransferase, EC 2.4.2.22, 2.4.2.7, 2.4.2.8
   Guanine + 5-Phospho-alpha-D-ribose 1-diphosphate => GMP + Diphosphate  (cytosol)
   Genes: NODE_194_length_5257_cov_1_464865_5

44. Guanylate kinase (GMP:ATP), EC 2.7.4.8
   ATP + GMP <=> ADP + GDP  (cytosol)
   Genes: NODE_82_length_7486_cov_1_778378_4

45. 5'-nucleotidase (GMP), EC 3.1.3.5
   GMP + H2O => Guanosine + Phosphate  (cytosol)
   Genes: NODE_257_length_4390_cov_1_633434_2 or NODE_279_length_4186_cov_1_212217_1

46. Guanosine kinase, EC 2.7.1.73
   ATP + Guanosine => ADP + GMP + H+  (cytosol)

47. Linear diguanylate phosphodiesterase
   5-Phosphoguanylyl(3->5)guanosine + H2O => 2 GMP + H+  (cytosol)

48. Nucleoside-diphosphate kinase (ATP:GDP), EC 2.7.4.6
   ATP + GDP <=> ADP + GTP  (cytosol)
   Genes: NODE_196_length_5219_cov_1_596266_5

49. Nucleoside-diphosphate kinase (ATP:UDP), EC 2.7.4.6
   ATP + UDP <=> ADP + UTP  (cytosol)
   Genes: NODE_196_length_5219_cov_1_596266_5

50. Ribonucleoside triphosphate reductase  UTP, EC 1.17.4.2
   Reduced thioredoxin + UTP => DUTP + H2O + Oxidized thioredoxin  (cytosol)

51. Nucleoside-diphosphate kinase (ATP:dUDP), EC 2.7.4.6
   ATP + DUDP <=> ADP + DUTP  (cytosol)
   Genes: NODE_196_length_5219_cov_1_596266_5

52. Nicotinate-nucleotide adenylyltransferase, EC 2.7.7.1, 2.7.7.18
   ATP + H+ + Nicotinate D-ribonucleotide <=> Deamino-NAD+ + Diphosphate  (cytosol)

53. 5'-nucleotidase (CMP), EC 3.1.3.5, 3.1.3.91
   CMP + H2O => Cytidine + Phosphate  (cytosol)
   Genes: NODE_257_length_4390_cov_1_633434_2 or NODE_279_length_4186_cov_1_212217_1

54. 5'-nucleotidase (dAMP), EC 3.1.3.5, 3.1.3.89
   DAMP + H2O => Deoxyadenosine + Phosphate  (cytosol)
   Genes: NODE_257_length_4390_cov_1_633434_2

55. 5'-nucleotidase (AMP), EC 3.1.3.5
   AMP + H2O => Adenosine + Phosphate  (cytosol)
   Genes: NODE_257_length_4390_cov_1_633434_2 or NODE_279_length_4186_cov_1_212217_1

56. Adenosine kinase, EC 2.7.1.20, 2.7.1.74
   Adenosine + ATP => ADP + AMP + H+  (cytosol)
   Genes: NODE_105_length_6754_cov_1_155609_7 or NODE_465_length_2988_cov_1_112676_2

57. Nucleoside triphosphate pyrophosphorylase (gtp), EC 3.6.1.-, 3.6.1.8, 3.6.1.9
   GTP + H2O => GMP + H+ + Diphosphate  (cytosol)
   Genes: NODE_17_length_11994_cov_1_944869_7

58. Ribonucleoside-diphosphate reductase (ADP), EC 1.17.4.1
   ADP + Reduced thioredoxin => DADP + H2O + Oxidized thioredoxin  (cytosol)
   Genes: NODE_170_length_5552_cov_1_399269_1 or NODE_22_length_11326_cov_2_220020_11

59. Ribonucleoside-diphosphate reductase (ADP) (glutaredoxin)
   ADP + Glutaredoxin (reduced) => DADP + Glutaredoxin (oxidized) + H2O  (cytosol)
   Genes: NODE_17_length_11994_cov_1_944869_10 or NODE_75_length_7635_cov_1_534798_8

60. Ribonucleoside-diphosphate reductase (GDP), EC 1.17.4.1
   GDP + Reduced thioredoxin => DGDP + H2O + Oxidized thioredoxin  (cytosol)
   Genes: NODE_170_length_5552_cov_1_399269_1 or NODE_22_length_11326_cov_2_220020_11

61. Deoxyguanylate kinase (dGMP:ATP), EC 2.7.4.12, 2.7.4.13, 2.7.4.8
   ATP + DGMP <=> ADP + DGDP  (cytosol)
   Genes: NODE_82_length_7486_cov_1_778378_4

62. Nucleoside-diphosphate kinase (ATP:dGDP), EC 2.7.4.6
   ATP + DGDP <=> ADP + DGTP  (cytosol)
   Genes: NODE_196_length_5219_cov_1_596266_5

63. Nucleoside triphosphate pyrophosphorylase (dgtp), EC 3.6.1.-, 3.6.1.19, 3.6.1.9
   DGTP + H2O => DGMP + H+ + Diphosphate  (cytosol)
   Genes: NODE_17_length_11994_cov_1_944869_7

64. 5'-nucleotidase (dGMP), EC 3.1.3.5, 3.1.3.89
   DGMP + H2O => Deoxyguanosine + Phosphate  (cytosol)
   Genes: NODE_257_length_4390_cov_1_633434_2

65. Nucleoside triphosphate tripolyhydrolase, EC 3.1.5.1
   DGTP + H2O => Deoxyguanosine + Inorganic triphosphate  (cytosol)
   Genes: NODE_87_length_7318_cov_1_317636_5

66. Ribonucleoside-diphosphate reductase (GDP) (glutaredoxin)
   GDP + Glutaredoxin (reduced) => DGDP + Glutaredoxin (oxidized) + H2O  (cytosol)
   Genes: NODE_17_length_11994_cov_1_944869_10 or NODE_75_length_7635_cov_1_534798_8

67. Ribonucleoside-diphosphate reductase (UDP), EC 1.17.4.1
   Reduced thioredoxin + UDP => DUDP + H2O + Oxidized thioredoxin  (cytosol)
   Genes: NODE_170_length_5552_cov_1_399269_1 or NODE_22_length_11326_cov_2_220020_11

68. Uridylate kinase (dUMP), EC 2.7.4.13, 2.7.4.4, 2.7.4.9
   ATP + DUMP <=> ADP + DUDP  (cytosol)
   Genes: NODE_320_length_3866_cov_1_286091_3 or NODE_58_length_8217_cov_1_299509_1

69. Ribonucleoside-diphosphate reductase (UDP) (glutaredoxin)
   Glutaredoxin (reduced) + UDP => DUDP + Glutaredoxin (oxidized) + H2O  (cytosol)
   Genes: NODE_17_length_11994_cov_1_944869_10 or NODE_75_length_7635_cov_1_534798_8

70. DTMP kinase, EC 2.7.4.12, 2.7.4.13, 2.7.4.9
   ATP + DTMP <=> ADP + DTDP  (cytosol)
   Genes: NODE_654_length_2247_cov_1_340092_2

71. Nucleoside-diphosphate kinase (ATP:dTDP), EC 2.7.4.6
   ATP + DTDP <=> ADP + DTTP  (cytosol)
   Genes: NODE_196_length_5219_cov_1_596266_5

72. Deoxyuridine kinase (ATP:Deoxyuridine), EC 2.7.1.145, 2.7.1.21
   ATP + Deoxyuridine => ADP + DUMP + H+  (cytosol)

73. 5'-nucleotidase (dUMP), EC 3.1.3.5, 3.1.3.89
   DUMP + H2O => Deoxyuridine + Phosphate  (cytosol)
   Genes: NODE_257_length_4390_cov_1_633434_2 or NODE_361_length_3553_cov_1_656214_2

74. Thymidylate synthase, EC 2.1.1.45
   DUMP + 5,10-Methylenetetrahydrofolate => 7,8-Dihydrofolate + DTMP  (cytosol)
   Genes: NODE_133_length_6184_cov_1_291960_8

75. 5'-nucleotidase (dTMP), EC 3.1.3.35, 3.1.3.5, 3.1.3.89
   DTMP + H2O => Phosphate + Thymidine  (cytosol)
   Genes: NODE_257_length_4390_cov_1_633434_2 or NODE_361_length_3553_cov_1_656214_2

Subsystem: Nucleotide Salvage Pathway